Glyoxylate and dicarboxylate metabolism in Bacillus atrophaeus DJHJ8
Subsystem of AGORA2 Bacillus atrophaeus DJHJ8, a genome-scale metabolic model of Bacillus atrophaeus DJHJ8, version 2.01. It holds 11 reactions and 15 genes.

1. Formate Dehydrogenase (FDH), EC 1.2.1.2
   Formate + NAD+ → CO2 + NADH  (cytosol)
   Genes: (Bacillus_atrophaeus_DJHJ8__.RAST.CDS.3279 or Bacillus_atrophaeus_DJHJ8__.RAST.CDS.733) or (Bacillus_atrophaeus_DJHJ8__.RAST.CDS.2674 or Bacillus_atrophaeus_DJHJ8__.RAST.CDS.1570) or Bacillus_atrophaeus_DJHJ8__.RAST.CDS.2210

2. glu-L[c]:ferredoxin oxidoreductase (transaminating) (GLFRDO), EC 1.4.7.1
   Oxidized ferredoxin + 2 L-glutamate ⇌ 2-Oxoglutarate + Reduced ferredoxin + L-glutamine  (cytosol)
   Genes: Bacillus_atrophaeus_DJHJ8__.RAST.CDS.4082

3. (R,R)-tartrate carboxy-lyase (D-glycerate-forming) (TARCGLYL), EC 4.1.1.73
   H+ + L-tartrate ⇌ CO2 + D-glycerate  (cytosol)
   Genes: Bacillus_atrophaeus_DJHJ8__.RAST.CDS.2639 and Bacillus_atrophaeus_DJHJ8__.RAST.CDS.2639

4. tartronate semialdehyde reductase, NADP (TRSARry), EC 1.1.1.60
   2-Hydroxy-3-oxopropanoate + H+ + NADPH ⇌ D-glycerate + NADP+  (cytosol)
   Genes: Bacillus_atrophaeus_DJHJ8__.RAST.CDS.944

5. tartrate dehydrogenase (TARTRDH), EC 1.1.1.93
   NAD+ + L-tartrate ⇌ H+ + NADH + Oxaloglycolate  (cytosol)
   Genes: Bacillus_atrophaeus_DJHJ8__.RAST.CDS.2639 and Bacillus_atrophaeus_DJHJ8__.RAST.CDS.2639

6. meso-Tartaric acid:NAD+ oxidoreductase (TARTRDH2), EC 1.1.1.93
   NAD+ + meso-Tartrate ⇌ H+ + NADH + Oxaloglycolate  (cytosol)
   Genes: Bacillus_atrophaeus_DJHJ8__.RAST.CDS.2639 and Bacillus_atrophaeus_DJHJ8__.RAST.CDS.2639

7. tartronate semialdehyde reductase irreversible (TRSAR)
   2-Hydroxy-3-oxopropanoate + H+ + NADH → D-glycerate + NAD+  (cytosol)
   Genes: Bacillus_atrophaeus_DJHJ8__.RAST.CDS.944

8. Glyoxylate Oxidase (GLXO1)
   glyoxylate + H2O + NAD+ → 2 H+ + NADH + oxalate(2-)  (cytosol)
   Genes: Bacillus_atrophaeus_DJHJ8__.RAST.CDS.2329 or Bacillus_atrophaeus_DJHJ8__.RAST.CDS.2545 or Bacillus_atrophaeus_DJHJ8__.RAST.CDS.3998 or Bacillus_atrophaeus_DJHJ8__.RAST.CDS.2729

9. Glycolate dehydrogenase (NAD) (GLYCLTDx), EC 1.1.1.26
   glyoxylate + H+ + NADH → glycolate + NAD+  (cytosol)
   Genes: Bacillus_atrophaeus_DJHJ8__.RAST.CDS.1982 and (Bacillus_atrophaeus_DJHJ8__.RAST.CDS.1982 or Bacillus_atrophaeus_DJHJ8__.RAST.CDS.1569)

10. Glycolate oxidase (GLYCTO1), EC 1.1.3.15
   glycolate + O2 → glyoxylate + Hydrogen peroxide  (cytosol)
   Genes: Bacillus_atrophaeus_DJHJ8__.RAST.CDS.245 and unknown gene

11. Glycolate Dehydrogenase (NADP) (GLYCLTDy), EC 1.1.1.79
   glyoxylate + H+ + NADPH → glycolate + NADP+  (cytosol)
   Genes: Bacillus_atrophaeus_DJHJ8__.RAST.CDS.1982 and (Bacillus_atrophaeus_DJHJ8__.RAST.CDS.1982 or Bacillus_atrophaeus_DJHJ8__.RAST.CDS.1569)